Organism: Escherichia coli IAI39
Category: Metabolite Pathway / Metabolic
Propagated by homology from SMP0000842

Summary:
Escherichia coli can utilize D-mannose for its sole carbon and energy source. Alpha-D-mannose is introduced into the cytoplasm through a mannose PTS permease. A phosphotransferase system (PTS) takes up mannose producing D-mannose-6-phosphate which is then converted to D-fructose-6-phosphate via an isomerase. D-fructose-6-phosphate is an intermediate of glycolysis and can enter the pathways of metabolism. The first two enzymes in the pathway catalyze isomerizations that interconvert phosphorylated aldohexoses (β-D-glucose-6-phosphate, D-mannose-6-phosphate) and phosphorylated ketohexoses (D-fructose-6-phosphate). The reaction catalyzed by mannose-6-phosphate isomerase that produces D-mannose-6-phosphate is the first committed step in the biosynthesis of the activated mannose donor GDP-α-D-mannose. D-mannose-6-phosphate is then converted to GDP-D-mannose by the interaction of phosphomannomutase and mannose-1-phosphate guanylyltransferase. GDP-D-mannose produces GDP-L-fucose beginning with the dehydration to GDP-4-dehydro-6-deoxy-D-mannose. GDP-fucose is synthesized by a two step epimerase and reductase of GDP-4-dehydro-6-deoxy-D-mannose. L-fucose then enters the colanic acid building blocks biosynthesis pathway.

References:
PMID 6397402, PMID 9097039, PMID 9278503, PMID 7815923, PMID 8759852, PMID 9097040, PMID 2457575, PMID 2411636, PMID 2960675, PMID 2951378

Pathway: Mannose Metabolism (SMP0412771)